One subsystem of Anabaena_variabilis_ATCC_29413_net_KBase_model (jackmeersman/ComputationalBiologyResearch), a genome-scale metabolic model of Trichormus variabilis ATCC 29413: 3 reactions and 5 genes.
The model file names no subsystems; reactions are grouped by the subsystem or pathway that their identifiers have in BiGG, VMH, KEGG or MetaCyc, so a group may be only a fragment of its pathway.

1. AMP sulfite acceptor oxidoreductase adenosine 5 phosphosulfate forming, EC 1.8.99.2
   APS + FADH2 -> FAD + AMP + 2 H+ + Sulfite  (cytosol_0)
   Genes: (kb|g.472.peg.4537) and (kb|g.472.peg.4215)

2. adenosine 3 5 bisphosphate sulfite oxidized thioredoxin oxidoreductase 3 phosphoadenosine 5 phosphosulfate forming, EC 1.8.4.8
   3-phosphoadenylylsulfate + trdrd -> Adenosine 3-5-bisphosphate + H+ + Sulfite + trdox  (cytosol_0)
   Genes: kb|g.472.peg.1533 or kb|g.472.peg.5072

3. FMNH2-dependent monooxygenase (methanesulfonate), EC 1.14.14.34
   O2 + FMNH2 + methanesulfonate -> H2O + FMN + Formaldehyde + H+ + Sulfite  (cytosol_0)
   Genes: kb|g.472.peg.4969

Genes: kb|g.472.peg.4537, kb|g.472.peg.4215, kb|g.472.peg.1533, kb|g.472.peg.5072, kb|g.472.peg.4969

Subsystem: Sulfur metabolism